One subsystem of 1316409.3 (emmamglass/PATHGENN), a genome-scale metabolic model of Streptococcus sp. HSISB1: 8 reactions and 2 genes.
The model file names no subsystems; reactions are grouped by the subsystem or pathway that their identifiers have in BiGG, VMH, KEGG or MetaCyc, so a group may be only a fragment of its pathway.
The model names genes by KEGG entries, such as nfl:COO91_01788. These are probably homologs, not this organism's own genes.

1. Palmitoyl-Coa Deacylase, EC 3.1.2.2, 3.1.2.22
   Palmitoyl-CoA + H2O -> Palmitate + CoA + H+  (cytosol)
   Genes: nfl:COO91_01788

2. Enoyl-Coa Hydratase (C8:0), EC 4.2.1.17, 4.2.1.74
   (S)-Hydroxyoctanoyl-CoA <-> (2E)-Octenoyl-CoA + H2O  (cytosol)
   Genes: dex:HWD60_13890

3. Enoyl-Coa Hydratase (C6:0), EC 4.2.1.-, 4.2.1.17, 4.2.1.74
   (S)-Hydroxyhexanoyl-CoA <-> (2E)-Hexenoyl-CoA + H2O  (cytosol)
   Genes: dex:HWD60_13890

4. Enoyl-Coa Hydratase (C14:0), EC 4.2.1.17, 4.2.1.74
   (S)-3-Hydroxytetradecanoyl-CoA <-> (2E)-Tetradecenoyl-CoA + H2O  (cytosol)
   Genes: dex:HWD60_13890

5. Enoyl-Coa Hydratase (C12:0), EC 4.2.1.17, 4.2.1.74
   (S)-3-Hydroxydodecanoyl-CoA <-> (2E)-Dodecenoyl-CoA + H2O  (cytosol)
   Genes: dex:HWD60_13890

6. Enoyl-Coa Hydratase (C10:0), EC 4.2.1.17, 4.2.1.74
   (S)-Hydroxydecanoyl-CoA <-> (2E)-Decenoyl-CoA + H2O  (cytosol)
   Genes: dex:HWD60_13890

7. (3S)-3-Hydroxyacyl-CoA hydro-lyase, EC 4.2.1.-, 4.2.1.134, 4.2.1.17
   (S)-3-Hydroxyacyl-CoA <-> trans-2-Enoyl-CoA + H2O  (cytosol)
   Genes: dex:HWD60_13890

8. Enoyl-Coa Hydratase (C16:0), EC 4.2.1.17, 4.2.1.74
   (S)-3-Hydroxyhexadecanoyl-CoA <-> (2E)-Hexadecenoyl-CoA + H2O  (cytosol)
   Genes: dex:HWD60_13890

Genes: nfl:COO91_01788, dex:HWD60_13890

Subsystem: Fatty acid elongation